reconA (resendislab/Modeling_Heterogeneity_Cancer_Metabolism_MICOM): Alanine and aspartate metabolism
Organism: Homo sapiens
4 reactions and 5 genes.

1. alanine-glyoxylate transaminase (irreversible), mitochondrial, EC 2.6.1.44
   L-alanine + glyoxylate => pyruvate + glycine  (mitochondrion)
   Genes: ETNPPL [HGNC:14404] or AGXT2 [HGNC:14412]
   Evidence: PMID 15240345, 9038835, 9783918

2. alanine-glyoxylate transaminase (irreversible), (peroxisomal), EC 2.6.1.44
   L-alanine + glyoxylate => glycine + pyruvate  (peroxisome)
   Genes: AGXT [HGNC:341]
   Evidence: PMID 1703535, 9038835, 9783918

3. asparagine synthase (glutamine-hydrolysing), EC 6.3.5.4
   H2O + ATP(4-) + L-aspartate(1-) + L-glutamine => H+ + L-glutamate(1-) + AMP(2-) + diphosphate(3-) + L-asparagine  (cytoplasm)
   Genes: ASNS [HGNC:753]
   Evidence: PMID 2564390, 2886907

4. L-Asparagine amidohydrolase Alanine and aspartate metabolism / Cyanoamino acid metabolism / Nitrogen metabolism EC:3.5.1.1 EC:3.5.1.38
   H2O + L-asparagine => ammonium + L-aspartate(1-)  (cytoplasm)
   Genes: ASPG [HGNC:20123]
   Evidence: PMID 4311065, 4894450